# Cardiolipin Biosynthesis CL(18:0/18:0/20:3(8Z,11Z,14Z)/20:5(5Z,8Z,11Z,14Z,17Z)) (SMP0084447, PW085465)

Organism: Caenorhabditis elegans
Category: Metabolic

## Summary
Cardiolipin (CL) is an important component of the inner mitochondrial membrane where it constitutes about 20% of the total lipid composition. It is essential for the optimal function of numerous enzymes that are involved in mitochondrial energy metabolism (Wikipedia). Cardiolipin biosynthesis occurs mainly in the mitochondria, but there also exists an alternative synthesis route for CDP-diacylglycerol that takes place in the endoplasmic reticulum. This second route may supplement this pathway. All membrane-localized enzymes are coloured dark green in the image. First, dihydroxyacetone phosphate (or glycerone phosphate) from glycolysis is used by the cytosolic enzyme glycerol-3-phosphate dehydrogenase [NAD(+)] to synthesize sn-glycerol 3-phosphate. Second, the mitochondrial outer membrane enzyme glycerol-3-phosphate acyltransferase esterifies an acyl-group to the sn-1 position of sn-glycerol 3-phosphate to form 1-acyl-sn-glycerol 3-phosphate (lysophosphatidic acid or LPA). Third, the enzyme 1-acyl-sn-glycerol-3-phosphate acyltransferase converts LPA into phosphatidic acid (PA or 1,2-diacyl-sn-glycerol 3-phosphate) by esterifying an acyl-group to the sn-2 position of the glycerol backbone. PA is then transferred to the inner mitochondrial membrane to continue cardiolipin synthesis. Fourth, magnesium-dependent phosphatidate cytidylyltransferase catalyzes the conversion of PA into CDP-diacylglycerol. Fifth, CDP-diacylglycerol--glycerol-3-phosphate 3-phosphatidyltransferase synthesizes phosphatidylglycerophosphate (PGP). Sixth, phosphatidylglycerophosphatase and protein-tyrosine phosphatase dephosphorylates PGP to form phosphatidylglycerol (PG). Last, cardiolipin synthase catalyzes the synthesis of cardiolipin by transferring a phosphatidyl group from a second CDP-diacylglycerol to PG.

## Reactions and transport
1. NADH + Dihydroxyacetone phosphate + Hydrogen Ion => NAD + Glycerol 3-phosphate; catalysed by Glycerol-3-phosphate dehydrogenase [NAD(+)], cytoplasmic (gpdh-2)
2. Stearoyl-CoA + Glycerol 3-phosphate => Coenzyme A + LPA(18:0/0:0); catalysed by Probable glycerol-3-phosphate acyltransferase, mitochondrial (acl-6)
3. Stearoyl-CoA + LPA(18:0/0:0) => Coenzyme A + PA(18:0/18:0); catalysed by Putative 1-acyl-sn-glycerol-3-phosphate acyltransferase acl-1 (acl-1)
4. Transport: PA(18:0/18:0) [Mitochondrial Outer Membrane] => PA(18:0/18:0) [Mitochondrial Inner Membrane]
5. Cytidine triphosphate + PA(18:0/18:0) => Pyrophosphate + CDP-DG(18:0/18:0); catalysed by Phosphatidate cytidylyltransferase (cdgs-1); EC 2.7.7.41
6. CDP-DG(18:0/18:0) + Glycerol 3-phosphate => Cytidine monophosphate + PGP(18:0/18:0); catalysed by CDP-diacylglycerol--glycerol-3-phosphate 3-phosphatidyltransferase (pgs-1); EC 2.7.8.5
7. Water + PGP(18:0/18:0) => PG(18:0/18:0) + Phosphate; catalysed by Uncharacterized protein (F13D11.3)
8. PG(18:0/18:0) + CDP-DG(20:3(8Z,11Z,14Z)/20:5(5Z,8Z,11Z,14Z,17Z)) => Cytidine monophosphate + CL(18:0/18:0/20:3(8Z,11Z,14Z)/20:5(5Z,8Z,11Z,14Z,17Z)); catalysed by Probable cardiolipin synthase (CMP-forming) (crls-1)

## Linked pathways
Glycolysis via Dihydroxyacetone phosphate

## Proteins
Probable glycerol-3-phosphate dehydrogenase 2 (gpdh-2, P34517); Probable cardiolipin synthase (CMP-forming) (crls-1, O01916); Uncharacterized protein (F13D11.3, Q19388); CDP-diacylglycerol--glycerol-3-phosphate 3-phosphatidyltransferase (pgs-1, Q9BL79); Phosphatidate cytidylyltransferase (cdgs-1, P53439); Putative 1-acyl-sn-glycerol-3-phosphate acyltransferase acl-1 (acl-1, Q93841); Probable glycerol-3-phosphate acyltransferase, mitochondrial (acl-6, Q22949)

## Metabolites
CDP-DG(18:0/18:0); CDP-DG(20:3(8Z,11Z,14Z)/20:5(5Z,8Z,11Z,14Z,17Z)); CL(18:0/18:0/20:3(8Z,11Z,14Z)/20:5(5Z,8Z,11Z,14Z,17Z)); Coenzyme A; Cytidine monophosphate; Cytidine triphosphate; Dihydroxyacetone phosphate; Glycerol 3-phosphate; Hydrogen Ion; LPA(18:0/0:0); NAD; NADH; PA(18:0/18:0); PG(18:0/18:0); PGP(18:0/18:0); Phosphate; Pyrophosphate; Stearoyl-CoA; Water